Beta oxidation of phytanic acid (peroxisomal) in Homo sapiens
Subsystem of blankName (QuantitativeBiology/ai-hackathon-humangem), a genome-scale metabolic model of Homo sapiens. It holds 20 reactions and 13 genes.

- ATP + CoA + (3R)-phytanic acid → AMP + (3R)-phytanoyl-CoA + PPi in the cytosol. Phytanate:CoA ligase (AMP-forming) (EC 6.2.1.24, 6.2.1.3), encoded by SLC27A2. PMID 11356164, 11356164.
- ATP + CoA + (3R)-phytanic acid → AMP + (3R)-phytanoyl-CoA + PPi in the peroxisome. Phytanate:CoA ligase (AMP-forming) (EC 6.2.1.24), encoded by SLC27A2. PMID 11356164, 11356164, 10198260, 11591435.
- AKG + O2 + (3R)-phytanoyl-CoA → (3R)-2-hydroxyphytanoyl-CoA + CO2 + succinate in the peroxisome. phytanoyl-CoA, 2-oxoglutarate:oxygen oxidoreductase (2-hydroxylating) (EC 1.14.11.18), encoded by PHYH. PMID 8954107, 8954107, 16186124, 11555634.
- (3R)-2-hydroxyphytanoyl-CoA → formyl-CoA + (2R)-pristanal in the peroxisome. MAR03486 (EC 4.1.-.-), encoded by HACL1. PMID 10468558, 10468558, 9166898.
- H2O + NAD+ + (2R)-pristanal → (2R)-pristanic acid + 2 H+ + NADH in the peroxisome. MAR03488 (EC 1.14.11.18), encoded by PHYH. PMID 9662422, 9662422, 11356164, 11356164.
- (2R)-pristanic acid + ATP + CoA → (2R)-pristanoyl-CoA + AMP + PPi in the peroxisome. MAR03493 (EC 6.2.1.-), encoded by SLC27A2. PMID 11356164, 11356164, 10198260.
- (2R)-pristanoyl-CoA ⇌ (2S)-pristanoyl-CoA in the peroxisome. MAR03491 (EC 5.1.99.4), encoded by AMACR. PMID 11060344, 11060359, 7649182.
- (2S)-pristanoyl-CoA + FAD → FADH2 + trans-2,3-dehydropristanoyl-CoA in the peroxisome. MAR03498 (EC 1.3.3.6), encoded by ACOX3 or ACOX1. PMID 11356164, 9271077, 11356164, 8387517, 8943006, 15599942.
- H2O + trans-2,3-dehydropristanoyl-CoA → 3-hydroxypristanoyl-CoA in the peroxisome. MAR03501 (EC 4.2.1.17), encoded by HADHA and EHHADH and ECI1 and ECI2. PMID 11060359, 16385454, 8902629, 9089413.
- 3-hydroxypristanoyl-CoA + NAD+ → 3-ketopristanoyl-CoA + H+ + NADH in the peroxisome. MAR03503 (EC 1.1.1.35, 1.1.1.211), encoded by ACAA1 and EHHADH and HSD17B4. PMID 11060359, 16385454, 8902629, 9089413.
- 3-ketopristanoyl-CoA + CoA → 4,8,12-trimethyltridecanoyl-CoA + propanoyl-CoA in the peroxisome. 4,8,12-trimethyltridecanoyl-CoA:propanoyl-CoA C2-4,8,12-trimethyltridecanoyltransferase (EC 2.3.1.154), encoded by ACAA1 and MYO5B. PMID 10706581, 16685654.
- 4,8,12-trimethyltridecanoyl-CoA + FAD → (4R,8R,12R)-trimethyl-(2E)-tridecenoyl-CoA + FADH2 in the peroxisome. MAR03506 (EC 1.3.3.6), encoded by ACOX3 or ACOX1. PMID 11356164, 9271077, 11356164, 9271077, 9469587.
- (4R,8R,12R)-trimethyl-(2E)-tridecenoyl-CoA + H2O → 3(R)-hydroxy-(4R,8R,12R)-trimethyl-tridecanoyl-CoA in the peroxisome. MAR03508 (EC 4.2.1.17), encoded by HADHA and EHHADH and ECI1 and ECI2. PMID 11060359, 11060359.
- 3(R)-hydroxy-(4R,8R,12R)-trimethyl-tridecanoyl-CoA + NAD+ → 3-oxo-(4R,8R,12R)-trimethyl-tridecanoyl-CoA + H+ + NADH in the peroxisome. MAR03509 (EC 1.1.1.35, 1.1.1.211), encoded by ACAA1 and EHHADH and HSD17B4. PMID 11060359, 11060359.
- 3-oxo-(4R,8R,12R)-trimethyl-tridecanoyl-CoA + CoA → (2R,6R,10R)-trimethyl-hendecanoyl-CoA + acetyl-CoA in the peroxisome. MAR03510 (EC 2.3.1.16), encoded by ACAA1 and MYO5B. PMID 11060359, 11060359.
- (2R,6R,10R)-trimethyl-hendecanoyl-CoA → (2S,6R,10R)-trimethyl-hendecanoyl-CoA in the peroxisome. MAR03511 (EC 5.1.99.4), encoded by AMACR. PMID 11060359, 11060359.
- (2S,6R,10R)-trimethyl-hendecanoyl-CoA + FAD → (2S,6R,10R)-trimethyl-(2E)-hendecenoyl-CoA + FADH2 in the peroxisome. MAR03512 (EC 1.3.3.6), encoded by ACOX3 or ACOX1. PMID 11356164, 9271077, 11356164, 9271077.
- (2S,6R,10R)-trimethyl-(2E)-hendecenoyl-CoA + H2O → 3(R)-hydroxy-(2S,6R,10)-trimethyl-hendecanoyl-CoA in the peroxisome. MAR03513 (EC 4.2.1.17), encoded by HADHA and EHHADH and ECI1 and ECI2. PMID 11060359, 11060359.
- 3(R)-hydroxy-(2S,6R,10)-trimethyl-hendecanoyl-CoA + NAD+ → 3-oxo-(2S,6R,10R)-trimethyl-hendecanoyl-CoA + H+ + NADH in the peroxisome. MAR03514 (EC 1.1.1.35, 1.1.1.211), encoded by ACAA1 and EHHADH and HSD17B4. PMID 11060359, 11060359.
- 3-oxo-(2S,6R,10R)-trimethyl-hendecanoyl-CoA + CoA → 4(R),8-dimethyl-nonanoyl-CoA + propanoyl-CoA in the peroxisome. MAR03515 (EC 2.3.1.154), encoded by ACAA1 and MYO5B. PMID 11060359, 11060359.

Genes: SLC27A2, PHYH, HACL1, AMACR, ACOX3, ACOX1, HADHA, EHHADH, ECI1, ECI2, ACAA1, HSD17B4, MYO5B